One subsystem of Desulfovibrio_8 (cgj-tang/MAMBO_MCMC_run), a genome-scale metabolic model of an organism or community that the file does not name: 27 reactions and 9 genes.
The model file names no subsystems; reactions are grouped by the subsystem or pathway that their identifiers have in BiGG, VMH, KEGG or MetaCyc, so a group may be only a fragment of its pathway.

- NADH + H+ + (2E)-Hexadecenoyl-[acp] → NAD + hexadecanoyl-acp in the cytosol_0. Hexadecanoyl-[acyl-carrier protein]:malonyl-CoA (EC 1.3.1.9, 2.3.1.86), encoded by kb|g.3574.peg.2003.
- CoA + hexadecanoyl-acp ⇌ Palmitoyl-CoA + ACP in the cytosol_0. hexadecanoyl-ACP:[acyl-carrier-protein] transferase, encoded by kb|g.3574.peg.3358.
- Malonyl-CoA + ACP ⇌ CoA + Malonyl-acyl-carrierprotein- in the cytosol_0. malonyl-ACP:[acyl-carrier-protein] transferase (EC 2.3.1.39, 2.3.1.85, 2.3.1.86), encoded by kb|g.3574.peg.3358.
- H+ + Butyryl-ACP + Malonyl-acyl-carrierprotein- → CO2 + 3-Oxohexanoyl-[acp] + ACP in the cytosol_0. butyryl-[acyl-carrier protein]:malonyl-[acyl-carrier-protein] (EC 2.3.1.179, 2.3.1.180, 2.3.1.41), encoded by (kb|g.3574.peg.2288) and ((kb|g.3574.peg.246) or (kb|g.3574.peg.2592)).
- NADP + D-3-Hydroxyhexanoyl-[acp] ⇌ NADPH + H+ + 3-Oxohexanoyl-[acp] in the cytosol_0. (3R)-3-Hydroxyhexanoyl-[acyl-carrier-protein]:NADP+ oxidoreductase (EC 1.1.1.100, 2.3.1.85, 2.3.1.86), encoded by kb|g.3574.peg.2491.
- Acetyl-CoA + ACP ⇌ CoA + Acetyl-ACP in the cytosol_0. acetyl-CoA:[acyl-carrier-protein] S-acetyltransferase (EC 2.3.1.179, 2.3.1.180, 2.3.1.38), encoded by (kb|g.3574.peg.2288) and ((kb|g.3574.peg.246) or (kb|g.3574.peg.2592)).
- H+ + Malonyl-acyl-carrierprotein- + Acetyl-ACP → CO2 + Acetoacetyl-ACP + ACP in the cytosol_0. Acyl-[acyl-carrier-protein]:malonyl-[acyl-carrier-protein] (EC 2.3.1.179, 2.3.1.180, 2.3.1.41), encoded by (kb|g.3574.peg.2288) and ((kb|g.3574.peg.246) or (kb|g.3574.peg.2592)).
- NADP + (R)-3-Hydroxybutanoyl-[acyl-carrier protein] ⇌ NADPH + H+ + Acetoacetyl-ACP in the cytosol_0. (3R)-3-Hydroxybutanoyl-[acyl-carrier protein]:NADP+ oxidoreductase (EC 1.1.1.100, 2.3.1.85, 2.3.1.86), encoded by kb|g.3574.peg.2491.
- H+ + Hexanoyl-ACP + Malonyl-acyl-carrierprotein- → CO2 + 3-oxooctanoyl-acp + ACP in the cytosol_0. hexanoyl-[acyl-carrier protein]:malonyl-[acyl-carrier-protein] (EC 2.3.1.179, 2.3.1.180, 2.3.1.41), encoded by (kb|g.3574.peg.2288) and ((kb|g.3574.peg.246) or (kb|g.3574.peg.2592)).
- NADP + (R)-3-Hydroxyoctanoyl-[acyl-carrier protein] ⇌ NADPH + H+ + 3-oxooctanoyl-acp in the cytosol_0. (3R)-3-Hydroxyoctanoyl-[acyl-carrier-protein]:NADP+ oxidoreductase (EC 1.1.1.100, 2.3.1.85, 2.3.1.86), encoded by kb|g.3574.peg.2491.
- H+ + Dodecanoyl-ACP + Malonyl-acyl-carrierprotein- → CO2 + 3-oxotetradecanoyl-acp + ACP in the cytosol_0. dodecanoyl-[acyl-carrier-protein]:malonyl-[acyl-carrier-protein] (EC 2.3.1.179, 2.3.1.180, 2.3.1.41), encoded by (kb|g.3574.peg.2288) and ((kb|g.3574.peg.246) or (kb|g.3574.peg.2592)).
- NADP + HMA ⇌ NADPH + H+ + 3-oxotetradecanoyl-acp in the cytosol_0. (3R)-3-Hydroxytetradecanoyl-[acyl-carrier-protein]:NADP+ (EC 1.1.1.100, 2.3.1.85, 2.3.1.86), encoded by kb|g.3574.peg.2491.
- H+ + Decanoyl-ACP + Malonyl-acyl-carrierprotein- → CO2 + 3-oxododecanoyl-acp + ACP in the cytosol_0. Decanoyl-[acyl-carrier protein]:malonyl-[acyl-carrier-protein] (EC 2.3.1.179, 2.3.1.180, 2.3.1.41), encoded by (kb|g.3574.peg.2288) and ((kb|g.3574.peg.246) or (kb|g.3574.peg.2592)).
- NADP + D-3-Hydroxydodecanoyl-[acp] ⇌ NADPH + H+ + 3-oxododecanoyl-acp in the cytosol_0. (3R)-3-Hydroxydodecanoyl-[acyl-carrier-protein]:NADP+ oxidoreductase (EC 1.1.1.100, 2.3.1.85, 2.3.1.86), encoded by kb|g.3574.peg.2491.
- H+ + Myristoyl-ACP + Malonyl-acyl-carrierprotein- → CO2 + 3-oxohexadecanoyl-acp + ACP in the cytosol_0. Tetradecanoyl-[acyl-carrier protein]:malonyl-[acyl-carrier-protein] (EC 2.3.1.179, 2.3.1.180, 2.3.1.41), encoded by (kb|g.3574.peg.2288) and ((kb|g.3574.peg.246) or (kb|g.3574.peg.2592)).
- NADP + R-3-hydroxypalmitoyl-acyl-carrierprotein- ⇌ NADPH + H+ + 3-oxohexadecanoyl-acp in the cytosol_0. (3R)-3-Hydroxypalmitoyl-[acyl-carrier-protein]:NADP+ oxidoreductase (EC 1.1.1.100, 2.3.1.85, 2.3.1.86), encoded by kb|g.3574.peg.2491.
- H+ + Octanoyl-ACP + Malonyl-acyl-carrierprotein- → CO2 + 3-oxodecanoyl-acp + ACP in the cytosol_0. Octanoyl-[acyl-carrier protein]:malonyl-[acyl-carrier-protein] (EC 2.3.1.179, 2.3.1.180, 2.3.1.41), encoded by (kb|g.3574.peg.2288) and ((kb|g.3574.peg.246) or (kb|g.3574.peg.2592)).
- NADP + (R)-3-Hydroxydecanoyl-[acyl-carrier protein] ⇌ NADPH + H+ + 3-oxodecanoyl-acp in the cytosol_0. (3R)-3-Hydroxydecanoyl-[acyl-carrier-protein]:NADP+ oxidoreductase (EC 1.1.1.100, 2.3.1.85, 2.3.1.86), encoded by kb|g.3574.peg.2491.
- NADH + H+ + (2E)-Dodecenoyl-[acp] → NAD + Dodecanoyl-ACP in the cytosol_0. Dodecanoyl-[acyl-carrier protein]:malonyl-CoA (EC 1.3.1.9, 2.3.1.86), encoded by kb|g.3574.peg.2003.
- NADH + H+ + But-2-enoyl-[acyl-carrier protein] → NAD + Butyryl-ACP in the cytosol_0. Butyryl-[acyl-carrier protein]:malonyl-CoA (EC 1.3.1.9, 2.3.1.86), encoded by kb|g.3574.peg.2003.
- NADH + H+ + (2E)-Octenoyl-[acp] → NAD + Octanoyl-ACP in the cytosol_0. Octanoyl-[acyl-carrier protein]:malonyl-CoA (EC 1.3.1.9, 2.3.1.86), encoded by kb|g.3574.peg.2003.
- NAD + Myristoyl-ACP ⇌ NADH + H+ + (2E)-Tetradecenoyl-[acp] in the cytosol_0. Tetradecanoyl-[acyl-carrier protein]:malonyl-CoA (EC 1.3.1.9, 2.3.1.86), encoded by kb|g.3574.peg.2003.
- H2O + (2E)-Tetradecenoyl-[acp] → HMA in the cytosol_0. (3R)-3-Hydroxypalmitoyl-[acyl-carrier-protein] hydro-lyase (EC 2.3.1.85, 2.3.1.86, 4.2.1.59), encoded by unknown gene.
- NADH + H+ + (2E)-Hexenoyl-[acp] → NAD + Hexanoyl-ACP in the cytosol_0. Hexanoyl-[acyl-carrier protein]:malonyl-CoA (EC 1.3.1.9, 2.3.1.86), encoded by kb|g.3574.peg.2003.
- ATP + CoA + H+ + Palmitate → PPi + AMP + Palmitoyl-CoA in the cytosol_0. Palmitate:CoA ligase (AMP-forming) (EC 6.2.1.3), encoded by (kb|g.3574.peg.1372) or (kb|g.3574.peg.1844) or (kb|g.3574.peg.1656).
- NADH + H+ + (2E)-Decenoyl-[acp] → NAD + Decanoyl-ACP in the cytosol_0. Decanoyl-[acyl-carrier protein]:malonyl-CoA (EC 1.3.1.9, 2.3.1.86), encoded by kb|g.3574.peg.2003.
- ADP + Phosphate + H+ + Malonyl-CoA → ATP + Acetyl-CoA + H2CO3 in the cytosol_0. Acetyl-CoA:carbon-dioxide ligase (ADP-forming) (EC 6.4.1.2), encoded by unknown gene.

Genes: kb|g.3574.peg.2003, kb|g.3574.peg.2491, kb|g.3574.peg.2288, kb|g.3574.peg.246, kb|g.3574.peg.2592, kb|g.3574.peg.3358, kb|g.3574.peg.1372, kb|g.3574.peg.1844, kb|g.3574.peg.1656

Subsystem: Fatty acid biosynthesis